One subsystem of EMBL GEMs Synergistes jonesii 78 1, a genome-scale metabolic model of Synergistes jonesii 78 1: 61 reactions and 54 genes.
The model file names no subsystems; reactions are grouped by the subsystem or pathway that their identifiers have in BiGG, VMH, KEGG or MetaCyc, so a group may be only a fragment of its pathway.

1. 2 Phosphoglycolate transport inout via proton symport
   H+ [extracellular space] + 2-Phosphoglycolate [extracellular space] ⇌ 2-Phosphoglycolate [cytosol] + H+ [cytosol]

2. L arabinitol transport via passive diffusion
   L Arabinitol [extracellular space] ⇌ L Arabinitol [cytosol]

3. 4 aminobenzoate extracellular to cytosol
   4-Aminobenzoate [extracellular space] ⇌ 4-Aminobenzoate [cytosol]

4. L-alanine transport via ABC system
   ATP [cytosol] + H2O [cytosol] + L-Alanine [extracellular space] → ADP [cytosol] + L-Alanine [cytosol] + H+ [cytosol] + Phosphate [cytosol]
   Genes: EH55_RS04990 and EH55_RS04995 and EH55_RS05000 and EH55_RS05005 and EH55_RS05010

5. Cadmium transport out via ABC system, EC 3.6.3.46
   ATP [cytosol] + Cadmium [cytosol] + H2O [cytosol] → ADP [cytosol] + H+ [cytosol] + Phosphate [cytosol] + Cadmium [extracellular space]
   Genes: EH55_RS03660 or EH55_RS11605

6. Chloride transport via proton antiport (2:1) (periplasm)
   H+ [cytosol] + 2 Chloride [extracellular space] ⇌ 2 Chloride [cytosol] + H+ [extracellular space]

7. Cytosine transport in via proton symport
   Cytosine [extracellular space] + H+ [extracellular space] → Cytosine [cytosol] + H+ [cytosol]
   Genes: cytX

8. Copper export via ATPase, EC 3.6.3.4
   ATP [cytosol] + Cu2+ [cytosol] + H2O [cytosol] → ADP [cytosol] + H+ [cytosol] + Phosphate [cytosol] + Cu2+ [extracellular space]
   Genes: EH55_RS11605

9. D-alanine transport via proton symport
   D-Alanine [extracellular space] + H+ [extracellular space] ⇌ D-Alanine [cytosol] + H+ [cytosol]
   Genes: EH55_RS00405

10. Dodecanoate transport via proton symport
   Dodecanoate (n-C12:0) [periplasm] + H+ [periplasm] → Dodecanoate (n-C12:0) [cytosol] + H+ [cytosol]

11. Dipeptide transport via ABC system  cgly
   ATP [cytosol] + H2O [cytosol] + Cys-Gly [extracellular space] → ADP [cytosol] + Cys-Gly [cytosol] + H+ [cytosol] + Phosphate [cytosol]

12. Ethanolamine transport inout via proton symport
   Ethanolamine [extracellular space] + H+ [extracellular space] → Ethanolamine [cytosol] + H+ [cytosol]
   Genes: EH55_RS04050

13. Iron (II) transport via ABC system
   ATP [cytosol] + H2O [cytosol] + Fe2+ [extracellular space] → ADP [cytosol] + Fe2+ [cytosol] + H+ [cytosol] + Phosphate [cytosol]
   Genes: feoB or EH55_RS00285 or (feoB and EH55_RS08725)

14. Iron (III) transport via ABC system, EC 3.6.3.30
   ATP [cytosol] + H2O [cytosol] + Fe3+ [extracellular space] → ADP [cytosol] + Fe3+ [cytosol] + H+ [cytosol] + Phosphate [cytosol]
   Genes: (EH55_RS01615 and EH55_RS11365 and EH55_RS12375) or (EH55_RS01615 and EH55_RS11365 and EH55_RS11375) or (EH55_RS11365 and EH55_RS11370 and EH55_RS12375) or (EH55_RS11365 and EH55_RS11370 and EH55_RS11375)

15. Formate transport in via proton symport
   Formate [extracellular space] + H+ [extracellular space] → Formate [cytosol] + H+ [cytosol]
   Genes: EH55_RS03385

16. Fumarate reversible transport via symport
   Fumarate [extracellular space] + H+ [extracellular space] ⇌ Fumarate [cytosol] + H+ [cytosol]
   Genes: EH55_RS08710

17. Galactitol transport via PEP:Pyr PTS
   Phosphoenolpyruvate [cytosol] + Galactitol [extracellular space] → Galactitol 1-phosphate [cytosol] + Pyruvate [cytosol]

18. D-gluconate transport via proton symport, reversible
   D-Gluconate [extracellular space] + H+ [extracellular space] ⇌ D-Gluconate [cytosol] + H+ [cytosol]
   Genes: EH55_RS09300

19. D-glucuronate transport via proton symport, reversible
   D-Glucuronate [extracellular space] + H+ [extracellular space] ⇌ D-Glucuronate [cytosol] + H+ [cytosol]
   Genes: EH55_RS10710

20. L glutamate transport via proton symport  reversible
   L-Glutamate [extracellular space] + H+ [extracellular space] ⇌ L-Glutamate [cytosol] + H+ [cytosol]
   Genes: EH55_RS04445 or EH55_RS08710

21. Na+/glutamate symport
   L-Glutamate [extracellular space] + Sodium [extracellular space] → L-Glutamate [cytosol] + Sodium [cytosol]
   Genes: EH55_RS04445

22. Glycine betaine transport via proton symport, reversible
   Glycine betaine [extracellular space] + H+ [extracellular space] ⇌ Glycine betaine [cytosol] + H+ [cytosol]
   Genes: EH55_RS00615 or EH55_RS04750 or EH55_RS00310

23. Hexadecanoate transport via proton symport
   H+ [periplasm] + Hexadecanoate (n-C16:0) [periplasm] → H+ [cytosol] + Hexadecanoate (n-C16:0) [cytosol]

24. Indoleacetaldehyde transport  extracellular
   Indole 3 acetaldehyde [cytosol] ⇌ Indole 3 acetaldehyde [extracellular space]

25. L-isoleucine transport via ABC system
   ATP [cytosol] + H2O [cytosol] + L-Isoleucine [extracellular space] → ADP [cytosol] + H+ [cytosol] + L-Isoleucine [cytosol] + Phosphate [cytosol]
   Genes: EH55_RS04990 and EH55_RS04995 and EH55_RS05000 and EH55_RS05005 and EH55_RS05010

26. L isoleucine reversible transport via proton symport
   H+ [extracellular space] + L-Isoleucine [extracellular space] ⇌ H+ [cytosol] + L-Isoleucine [cytosol]
   Genes: EH55_RS06375 and EH55_RS06380

27. L-leucine transport via ABC system
   ATP [cytosol] + H2O [cytosol] + L-Leucine [extracellular space] → ADP [cytosol] + H+ [cytosol] + L-Leucine [cytosol] + Phosphate [cytosol]
   Genes: EH55_RS04990 and EH55_RS04995 and EH55_RS05000 and EH55_RS05005 and EH55_RS05010

28. L leucine reversible transport via proton symport
   H+ [extracellular space] + L-Leucine [extracellular space] ⇌ H+ [cytosol] + L-Leucine [cytosol]
   Genes: EH55_RS06375 and EH55_RS06380

29. L-leucine transport in via sodium symport
   L-Leucine [periplasm] + Sodium [periplasm] ⇌ L-Leucine [cytosol] + Sodium [cytosol]

30. Malate HNa lactate antiporter
   L-Lactate [cytosol] + Sodium [cytosol] + 2 H+ [extracellular space] + L-Malate [extracellular space] → 2 H+ [cytosol] + L-Malate [cytosol] + L-Lactate [extracellular space] + Sodium [extracellular space]
   Genes: nhaC

31. L malate reversible transport via proton symport
   H+ [extracellular space] + L-Malate [extracellular space] ⇌ H+ [cytosol] + L-Malate [cytosol]
   Genes: EH55_RS08710

32. Na+/malate symporter
   L-Malate [extracellular space] + Sodium [extracellular space] → L-Malate [periplasm] + Sodium [periplasm]

33. Maltose transport via ABC system, EC 3.6.3.19
   ATP [cytosol] + H2O [cytosol] + Maltose [extracellular space] → ADP [cytosol] + H+ [cytosol] + Maltose [cytosol] + Phosphate [cytosol]

34. MAN1P transport inout via proton symport
   H+ [extracellular space] + D-Mannose 1-phosphate [extracellular space] ⇌ H+ [cytosol] + D-Mannose 1-phosphate [cytosol]

35. MAN6P transport inout via proton symport
   H+ [extracellular space] + D-Mannose 6-phosphate [extracellular space] ⇌ H+ [cytosol] + D-Mannose 6-phosphate [cytosol]

36. L-methionine transport via ABC system
   ATP [cytosol] + H2O [cytosol] + L-Methionine [extracellular space] → ADP [cytosol] + H+ [cytosol] + L-Methionine [cytosol] + Phosphate [cytosol]
   Genes: EH55_RS10650 and EH55_RS10655 and ftsE

37. Magnesium transport via ABC system, EC 3.6.3.2
   ATP [cytosol] + H2O [cytosol] + Magnesium [extracellular space] → ADP [cytosol] + H+ [cytosol] + Magnesium [cytosol] + Phosphate [cytosol]
   Genes: EH55_RS12870

38. Molybdate transport via ABC system, EC 3.6.3.29
   ATP [cytosol] + H2O [cytosol] + Molybdate [extracellular space] → ADP [cytosol] + H+ [cytosol] + Molybdate [cytosol] + Phosphate [cytosol]
   Genes: (EH55_RS02075 and modB and modA) or (EH55_RS02075 and modB and modA and WP_081839540.1)

39. Sodium proton antiporter (H:NA is 2)
   Sodium [cytosol] + 2 H+ [extracellular space] → 2 H+ [cytosol] + Sodium [extracellular space]
   Genes: EH55_RS03050

40. Nitrite transport in via proton symport, reversible
   H+ [extracellular space] + Nitrite [extracellular space] ⇌ H+ [cytosol] + Nitrite [cytosol]

41. O-antigen unit (O5) translocase
   H+ [periplasm] + Undecaprenyl diphosphate galactose-rhamnose-mannose-abequose-acetyl [cytosol] → H+ [cytosol] + Undecaprenyl diphosphate galactose-rhamnose-mannose-abequose-acetyl [periplasm]

42. O-antigen unit (O5) translocase
   Undecaprenyl diphosphate galactose-rhamnose-mannose-abequose-acetyl [periplasm] → Undecaprenyl diphosphate galactose-rhamnose-mannose-abequose-acetyl [extracellular space]

43. Octadecanoate transport via proton symport
   H+ [periplasm] + Octadecanoate (n-C18:0) [periplasm] → H+ [cytosol] + Octadecanoate (n-C18:0) [cytosol]

44. Octadecenoate transport via proton symport
   H+ [periplasm] + Octadecenoate (n-C18:1) [periplasm] → H+ [cytosol] + Octadecenoate (n-C18:1) [cytosol]

45. PACt2r
   H+ [extracellular space] + Phenylacetic acid [extracellular space] ⇌ H+ [cytosol] + Phenylacetic acid [cytosol]

46. Pdima translocase
   Phthiocerol dimycocerosate A (Mtb) [cytosol] → Phthiocerol dimycocerosate A (Mtb) [extracellular space]

47. Phosphate transport via ABC system, EC 3.6.3.27
   ATP [cytosol] + H2O [cytosol] + Phosphate [extracellular space] → ADP [cytosol] + H+ [cytosol] + 2 Phosphate [cytosol]
   Genes: EH55_RS01675 or pstB or (WP_037977389.1 and pstC and WP_037977396.1 and pstB)

48. Phosphate transport in/out via three Na+ symporter
   3 Sodium [extracellular space] + Phosphate [extracellular space] → 3 Sodium [cytosol] + Phosphate [cytosol]
   Genes: EH55_RS11275

49. QUINtex
   Quinate [extracellular space] ⇌ Quinate [periplasm]

50. Ferredoxin:NAD oxidoreductase ( 2 protons traslocation)
   3 H+ [cytosol] + NAD+ [cytosol] + Ferredoxin (reduced form 4:2) [cytosol] → NADH [cytosol] + 2 H+ [extracellular space] + Ferredoxin (oxidized form 4:2) [cytosol]
   Genes: EH55_RS01875 and rsxA and rsxE and EH55_RS01890 and rsxC and WP_037974384.1

51. SKMt2
   H+ [extracellular space] + Shikimate [extracellular space] ⇌ H+ [cytosol] + Shikimate [cytosol]

52. Sulfur diffusion
   Sulfur [extracellular space] ⇌ Sulfur [cytosol]
   Genes: none (spontaneous)

53. Taurine transport via ABC system, EC 3.6.3.36
   ATP [cytosol] + H2O [cytosol] + Taurine [extracellular space] → ADP [cytosol] + H+ [cytosol] + Phosphate [cytosol] + Taurine [cytosol]

54. L tryptophan reversible transport via proton symport
   H+ [extracellular space] + L-Tryptophan [extracellular space] ⇌ H+ [cytosol] + L-Tryptophan [cytosol]

55. Tetradecanoate transport via proton symport
   H+ [periplasm] + Tetradecanoate (n-C14:0) [periplasm] → H+ [cytosol] + Tetradecanoate (n-C14:0) [cytosol]

56. Urate permease
   H+ [extracellular space] + Urate [extracellular space] ⇌ H+ [cytosol] + Urate [cytosol]
   Genes: EH55_RS10235

57. L-valine transport via ABC system
   ATP [cytosol] + H2O [cytosol] + L-Valine [extracellular space] → ADP [cytosol] + H+ [cytosol] + Phosphate [cytosol] + L-Valine [cytosol]
   Genes: EH55_RS04990 and EH55_RS04995 and EH55_RS05000 and EH55_RS05005 and EH55_RS05010

58. L valine reversible transport via proton symport
   H+ [extracellular space] + L-Valine [extracellular space] ⇌ H+ [cytosol] + L-Valine [cytosol]
   Genes: EH55_RS06375 and EH55_RS06380

59. Xanthine transport in via proton symport
   H+ [extracellular space] + Xanthine [extracellular space] → H+ [cytosol] + Xanthine [cytosol]
   Genes: EH55_RS10235

60. Cobalt transport via ABC system
   ATP [cytosol] + H2O [cytosol] + Co2+ [extracellular space] → ADP [cytosol] + Co2+ [cytosol] + H+ [cytosol] + Phosphate [cytosol]
   Genes: EH55_RS02510 and EH55_RS02515 and WP_051682564.1

61. Cobalt (Co+2) transport via diffusion (extracellular to cytoplasm)
   Co2+ [cytosol] ⇌ Co2+ [extracellular space]

Genes: EH55_RS04990, EH55_RS04995, EH55_RS05000, EH55_RS05005, EH55_RS05010, EH55_RS03660, EH55_RS11605, EH55_RS02510, EH55_RS02515, WP_051682564.1, cytX, EH55_RS00405, EH55_RS04050, feoB, EH55_RS00285, EH55_RS08725, EH55_RS01615, EH55_RS11365, EH55_RS12375, EH55_RS11375, EH55_RS11370, EH55_RS03385, EH55_RS08710, EH55_RS09300, EH55_RS10710, EH55_RS04445, EH55_RS00615, EH55_RS04750, EH55_RS00310, EH55_RS06375, EH55_RS06380, nhaC, EH55_RS10650, EH55_RS10655, ftsE, EH55_RS12870, EH55_RS02075, modB, modA, WP_081839540.1, EH55_RS03050, EH55_RS01675, pstB, WP_037977389.1, pstC, WP_037977396.1, EH55_RS11275, EH55_RS01875, rsxA, rsxE, EH55_RS01890, rsxC, WP_037974384.1, EH55_RS10235

Subsystem: Transport